oxalate degradation II in an organism or community that the file does not name
Subsystem of metacyc_16_0_correct_with_REVERSE (sthiele/pyasp), a genome-scale metabolic model of an organism or community that the file does not name. It holds 3 reactions.
The model file names no subsystems; reactions are grouped by the subsystem or pathway that their identifiers have in BiGG, VMH, KEGG or MetaCyc, so a group may be only a fragment of its pathway.

- oxalate: C2O4 + succinyl-CoA: C25H35N7O19P3S -> oxalyl-CoA: C23H31N7O19P3S + succinate: C4H4O4 in the CCO-CYTOSOL. Succinyl-CoA:oxalate CoA-transferase, no gene assigned.
- H+: H + oxalyl-CoA: C23H31N7O19P3S -> CO2: CO2 + formyl-CoA: C22H32N7O17P3S in the CCO-CYTOSOL. Oxalyl-CoA carboxy-lyase, no gene assigned.
- formyl-CoA: C22H32N7O17P3S + oxalate: C2O4 -> formate: CHO2 + oxalyl-CoA: C23H31N7O19P3S in the CCO-CYTOSOL. formyl-CoA:oxalate CoA-transferase, no gene assigned.